One subsystem of SRR9206125.asm1 (Gibbons-Lab/2021_microbiome_course_data), a genome-scale metabolic model of an organism or community that the file does not name: 10 reactions and 6 genes.
The model file names no subsystems; reactions are grouped by the subsystem or pathway that their identifiers have in BiGG, VMH, KEGG or MetaCyc, so a group may be only a fragment of its pathway.

- Guanosine 3 phosphate + H2O ⇌ Guanosine + Phosphate in the cytosol. 3  nucleotidase  guanosine 3  phosphate (EC 3.1.3.6), encoded by k141_16_84. Rhea 27862, 27863; KEGG R02148; MetaNetX MNXR94936.
- ATP + Deoxycytidine → ADP + DCMP + H+ in the cytosol. Deoxycytidine kinase (EC 2.7.1.145, 2.7.1.213, 2.7.1.74), encoded by k141_44_32. Rhea 46040, 46041; KEGG R01666; MetaNetX MNXR95433.
- ATP + Deoxyinosine → ADP + DIMP C10H12N4O7P + H+ in the cytosol. Deoxyinosine kinase, encoded by k141_15_38. MetaNetX MNXR97464.
- GTP + Nicotinamide adenine dinucleotide → GDP + H+ + Nicotinamide adenine dinucleotide phosphate in the cytosol. NAD kinase  GTP (EC 2.7.1.23), encoded by k141_8_16. MetaNetX MNXR101883.
- DATP + Nicotinamide adenine dinucleotide → DADP + H+ + Nicotinamide adenine dinucleotide phosphate in the cytosol. NAD kinase  dATP (EC 2.7.1.23), encoded by k141_8_16. MetaNetX MNXR101884.
- DGTP + Nicotinamide adenine dinucleotide → DGDP + H+ + Nicotinamide adenine dinucleotide phosphate in the cytosol. NAD kinase  dGTP (EC 2.7.1.23), encoded by k141_8_16. MetaNetX MNXR101885.
- DCTP + Nicotinamide adenine dinucleotide → DCDP + H+ + Nicotinamide adenine dinucleotide phosphate in the cytosol. NAD kinase  dCTP (EC 2.7.1.23), encoded by k141_8_16. MetaNetX MNXR101886.
- DTTP + Nicotinamide adenine dinucleotide → DTDP + H+ + Nicotinamide adenine dinucleotide phosphate in the cytosol. NAD kinase  dTTP (EC 2.7.1.23), encoded by k141_8_16. MetaNetX MNXR101887.
- ATP + N2-Formyl-N1-(5-phospho-D-ribosyl)glycinamide + L-Glutamine + H2O → ADP + 2-(Formamido)-N1-(5-phospho-D-ribosyl)acetamidine + L-Glutamate + 2 H+ + Phosphate in the cytosol. Phosphoribosylformylglycinamidine synthase (EC 6.3.5.3), encoded by k141_21_20. Rhea 17129, 17130; MetaNetX MNXR138721.
- ATP + 2-(Formamido)-N1-(5-phospho-D-ribosyl)acetamidine → ADP + 5-amino-1-(5-phospho-D-ribosyl)imidazole + H+ + Phosphate in the cytosol. Phosphoribosylaminoimidazole synthetase (EC 6.3.3.1), encoded by k141_21_17. Rhea 23032, 23033; MetaNetX MNXR138720.

Genes: k141_16_84, k141_44_32, k141_15_38, k141_8_16, k141_21_17, k141_21_20

Subsystem: Nucleotides and nucleic acids